2702.441 (emmamglass/bacterialvaginosis_interactions): Metabolism of xenobiotics by cytochrome P450
Organism: Gardnerella vaginalis
20 reactions and 2 genes.
The model file names no subsystems; reactions are grouped by the subsystem or pathway that their identifiers have in BiGG, VMH, KEGG or MetaCyc, so a group may be only a fragment of its pathway.
The model names genes by KEGG entries, such as gvg:HMPREF0421_20841. These are probably homologs, not this organism's own genes.

- Chloral hydrate + NADH + H+ <-> Trichloroethanol + H2O + NAD in the cytosol. Trichloroethanol:NAD+ oxidoreductase (EC 1.1.1.1), encoded by gvg:HMPREF0421_20841.
- 2,3-Epoxyaflatoxin B1 + GSH <-> Aflatoxin B1exo-8,9-epoxide-GSH in the cytosol. glutathione-S-transferase (EC 2.5.1.18), encoded by abs:AZOBR_p1130155.
- 2,2-Dichlorooxirane + GSH <-> 2-(S-Glutathionyl)acetyl chloride + H+ + Cl- in the cytosol. 1,1-Dichloroethylene-Epoxide:Glutathione S-(Chloroepoxyethyl)Transferase [2-(S-Glutathionyl)Acetyl-Chloride-Forming] (EC 2.5.1.18), encoded by abs:AZOBR_p1130155.
- TCE + GSH <-> DCVG + H+ + Cl- in the cytosol. Trichloroethene:Glutathione S-(1,2-Dichlorovinyl)Transferase (EC 2.5.1.18), encoded by abs:AZOBR_p1130155.
- GSH + 2-(S-Glutathionyl)acetyl chloride <-> 2-(S-Glutathionyl)acetyl glutathione + H+ + Cl- in the cytosol. 2-(S-Glutathionyl)Acetyl-Chloride:Glutathione 2-(S-Glutathionyl)Acetyltransferase (EC 2.5.1.18), encoded by abs:AZOBR_p1130155.
- Chloroacetyl chloride + GSH <-> S-(2-Chloroacetyl)glutathione + H+ + Cl- in the cytosol. Chloroacetyl-Chloride:Glutathione S-Chloroacetyltransferase (EC 2.5.1.18), encoded by abs:AZOBR_p1130155.
- 1-Nitronaphthalene-5,6-oxide + GSH <-> 1-Nitro-5-hydroxy-6-glutathionyl-5,6-dihydronaphthalene in the cytosol. 1-Nitro-5-Hydroxy-6-Glutathionyl-5,6-Dihydronaphthalene Glutathione-Lyase (Epoxide-Forming) (EC 2.5.1.18), encoded by abs:AZOBR_p1130155.
- 1-Nitronaphthalene-7,8-oxide + GSH <-> 1-Nitro-7-hydroxy-8-glutathionyl-7,8-dihydronaphthalene in the cytosol. 1-Nitro-7-Hydroxy-8-Glutathionyl-7,8-Dihydronaphthalene Glutathione-Lyase (Epoxide-Forming) (EC 2.5.1.18), encoded by abs:AZOBR_p1130155.
- Bromobenzene-2,3-oxide + GSH <-> 2,3-Dihydro-2-S-glutathionyl-3-hydroxy bromobenzene in the cytosol. 2,3-Dihydro-2-S-Glutathionyl-3-Hydroxy Bromobenzene Glutathione-Lyase (Epoxide-Forming) (EC 2.5.1.18), encoded by abs:AZOBR_p1130155.
- Benzo[a]pyrene-cis-7,8-dihydrodiol + GSH <-> 7,8-Dihydro-7-hydroxy-8-S-glutathionyl-benzo[a]pyrene + H2O in the cytosol. 7,8-dihydro-7-hydroxy-8-S-glutathionyl-benzo[a]pyrene hydrolase (EC 2.5.1.18), encoded by abs:AZOBR_p1130155.
- (1S,2R)-Naphthalene epoxide + GSH <-> (1S)-Hydroxy-(2S)-glutathionyl-1,2-dihydronaphthalene in the cytosol. (1S)-Hydroxy-(2S)-Glutathionyl-1,2-Dihydronaphthalene Glutathione-Lyase (Epoxide-Forming) (EC 2.5.1.18), encoded by abs:AZOBR_p1130155.
- 2,2-Dichloroacetaldehyde + GSH <-> S-(2,2-Dichloro-1-hydroxy)ethyl glutathione in the cytosol. S-(2,2-Dichloro-1-Hydroxy)Ethyl-Glutathione 2,2-Dichloroacetaldehyde-Lyase (Glutathione-Forming) (EC 2.5.1.18), encoded by abs:AZOBR_p1130155.
- Benzo[a]pyrene-4,5-oxide + GSH <-> 4,5-Dihydro-4-hydroxy-5-S-glutathionyl-benzo[a]pyrene in the cytosol. 4,5-Dihydro-4-Hydroxy-5-S-Glutathionyl-Benzo[A]Pyrene Glutathione-Lyase (Epoxide-Forming) (EC 2.5.1.18), encoded by abs:AZOBR_p1130155.
- 2-Bromoacetaldehyde + GSH <-> HBr + S-(Formylmethyl)glutathione + H+ in the cytosol. 2-Bromoacetaldehyde:Glutathione S-(Formylmethyl)Transferase (EC 2.5.1.18), encoded by abs:AZOBR_p1130155.
- 1,2-Dibromoethane + GSH <-> Glutathione episulfonium ion + H+ + 2 HBr in the cytosol. 1,2-Dibromoethane:Glutathione Ethylenetransferase (EC 2.5.1.18), encoded by abs:AZOBR_p1130155.
- GSH + (1S,2R)-Naphthalene epoxide <-> (1R)-Glutathionyl-(2R)-hydroxy-1,2-dihydronaphthalene in the cytosol. (1R)-Glutathionyl-(2R)-Hydroxy-1,2-Dihydronaphthalene Glutathione-Lyase (Epoxide-Forming) (EC 2.5.1.18), encoded by abs:AZOBR_p1130155.
- Bromobenzene-3,4-oxide + GSH <-> 3,4-Dihydro-3-hydroxy-4-S-glutathionyl bromobenzene in the cytosol. 3,4-Dihydro-3-Hydroxy-4-S-Glutathionyl Bromobenzene Glutathione-Lyase (Epoxide-Forming) (EC 2.5.1.18), encoded by abs:AZOBR_p1130155.
- GSH + 1-Nitronaphthalene-5,6-oxide <-> 1-Nitro-5-glutathionyl-6-hydroxy-5,6-dihydronaphthalene in the cytosol. 1-Nitro-5-Glutathionyl-6-Hydroxy-5,6-Dihydronaphthalene Glutathione-Lyase (Epoxide-Forming) (EC 2.5.1.18), encoded by abs:AZOBR_p1130155.
- (1R,2S)-Naphthalene epoxide + GSH <-> (1R)-Hydroxy-(2R)-glutathionyl-1,2-dihydronaphthalene in the cytosol. (1R)-Hydroxy-(2R)-Glutathionyl-1,2-Dihydronaphthalene Glutathione-Lyase (Epoxide-Forming) (EC 2.5.1.18), encoded by abs:AZOBR_p1130155.
- GSH + 1-Nitronaphthalene-7,8-oxide <-> 1-Nitro-7-glutathionyl-8-hydroxy-7,8-dihydronaphthalene in the cytosol. 1-Nitro-7-Glutathionyl-8-Hydroxy-7,8-Dihydronaphthalene Glutathione-Lyase (Epoxide-Forming) (EC 2.5.1.18), encoded by abs:AZOBR_p1130155.